Linum_usitatissimum_SEED_model (dengxiao01/model_contorl): Exchange and demand reactions
Organism: Linum usitatissimum
18 reactions.

Boundary reactions, mitochondria_0, both ways: S-Adenosyl-4-methylthio-2-oxobutanoate; S-Adenosyl-4-methylthio-2-oxobutanoate.
Boundary reactions, extracellular_0, both ways: K+; Sulfate; H2O; CO2; O2; Urea; H+; Cl-; Nitrite; Nitrate; Phosphate; Sucrose; NH3; CO; hn.
Boundary reactions, cytosol_0, both ways: Biomass.